One subsystem of 1217716.3 (emmamglass/ProbioticsAndWomensHealth), a genome-scale metabolic model of Acinetobacter ursingii NIPH 706: 9 reactions and 12 genes.
The model file names no subsystems; reactions are grouped by the subsystem or pathway that their identifiers have in BiGG, VMH, KEGG or MetaCyc, so a group may be only a fragment of its pathway.
The model names genes by KEGG entries, such as aug:URS_2728. These are probably homologs, not this organism's own genes.

1. cis-2-Methyl-5-isopropylhexa-2,5-dienoyl-CoA hydro-lyase, EC 4.2.1.17
   cis-2-Methyl-5-isopropylhexa-2,5-dienoyl-CoA + H2O <=> 3-Hydroxy-2,6-dimethyl-5-methylene-heptanoyl-CoA  (cytosol)
   Genes: aug:URS_2728 or cfh:C1707_22420 or aug:URS_0486 or aug:URS_1387

2. trans-2-Methyl-5-isopropylhexa-2,5-dienoyl-CoA hydro-lyase, EC 4.2.1.17
   trans-2-Methyl-5-isopropylhexa-2,5-dienoyl-CoA + H2O <=> 3-Hydroxy-2,6-dimethyl-5-methylene-heptanoyl-CoA  (cytosol)
   Genes: aug:URS_2728 or cfh:C1707_22420 or aug:URS_0486 or aug:URS_1387

3. 4-isopropenyl-7-methyloxepan-2-one lactonohydrolase, EC 3.1.1.83
   (4S,7R)-4-Isopropenyl-7-methyl-2-oxo-oxepanone + H2O => (3S)-6-Hydroxy-3-isopropenyl-heptanoate + H+  (cytosol)
   Genes: att:AMQ28_08560 or lmoi:VV02_16325 or lmoi:VV02_08280 or kphy:AOZ06_24390

4. Perillyl-alcohol:NAD+ oxidoreductase, EC 1.1.1.144
   Perillyl alcohol + NAD <=> Perillaldehyde + NADH + H+  (cytosol)
   Genes: ag:AAC25032

5. Aldehyde:NAD+ oxidoreductase, EC 1.2.1.3
   H2O + NAD + Perillaldehyde <=> Perillic acid + NADH + 2 H+  (cytosol)
   Genes: bxe:Bxe_A0172 or sld:T261_0279

6. limonene,NADPH:oxygen oxidoreductase, EC 1.14.13.107
   (+)-Limonene + NADPH + O2 + H+ => Limonene oxide + H2O + NADP  (cytosol)
   Genes: sphd:HY78_18285

7. (S)-limonene,NADH:oxygen oxidoreductase, EC 1.14.13.107
   NADH + O2 + H+ + Limonene => (4S)-Limonene-1,2-epoxide + H2O + NAD  (cytosol)
   Genes: sphd:HY78_18285

8. Limonene 1,2-Monooxygenase, EC 1.14.13.107
   NADH + O2 + H+ + (+)-Limonene => H2O + NAD + Limonene oxide  (cytosol)
   Genes: sphd:HY78_18285

9. (S)-limonene,NADPH:oxygen oxidoreductase, EC 1.14.13.107
   NADPH + O2 + H+ + Limonene => H2O + NADP + (4S)-Limonene-1,2-epoxide  (cytosol)
   Genes: sphd:HY78_18285

Genes: aug:URS_2728, cfh:C1707_22420, aug:URS_0486, aug:URS_1387, att:AMQ28_08560, lmoi:VV02_16325, lmoi:VV02_08280, kphy:AOZ06_24390, ag:AAC25032, sphd:HY78_18285, bxe:Bxe_A0172, sld:T261_0279

Subsystem: Limonene and pinene degradation